Inositol phosphate metabolism - Ehrlichia chaffeensis Heartland
KEGG pathway echa00562
Organism: Ehrlichia chaffeensis Heartland (Prokaryotes > Bacteria > Alphaproteobacteria > Ehrlichia)
Genes are placed on KEGG's reference pathway by orthology. The organism may not use every step.
Class: Metabolism > Carbohydrate metabolism

## Reactions
* 1D-myo-Inositol 3-phosphate => myo-Inositol. 1D-myo-Inositol 3-phosphate + H2O <=> myo-Inositol + Orthophosphate (R01187, EC 3.1.3.25). Catalysed by myo-inositol-1(or 4)-monophosphatase: ECHHL_0686.
* Inositol 1-phosphate => myo-Inositol. Inositol 1-phosphate + H2O <=> myo-Inositol + Orthophosphate (R01185, EC 3.1.3.25). Catalysed by myo-inositol-1(or 4)-monophosphatase: ECHHL_0686.
* Glycerone phosphate => D-Glyceraldehyde 3-phosphate. D-Glyceraldehyde 3-phosphate <=> Glycerone phosphate (R01015, EC 5.3.1.1). Catalysed by triosephosphate isomerase (TIM): tpiA (ECHHL_0570).
* myo-Inositol 4-phosphate => myo-Inositol. myo-Inositol 4-phosphate + H2O <=> myo-Inositol + Orthophosphate (R01186, EC 3.1.3.25). Catalysed by myo-inositol-1(or 4)-monophosphatase: ECHHL_0686.
